One subsystem of 12633 (SBRG/Pseudomonas_putida_GEMs), a genome-scale metabolic model of an organism or community that the file does not name: 31 reactions and 11 genes.
The model file names no subsystems; reactions are grouped by the subsystem or pathway that their identifiers have in BiGG, VMH, KEGG or MetaCyc, so a group may be only a fragment of its pathway.

1. GDP mannose 6 dehydrogenase, EC 1.1.1.132
   GDP-D-mannose + H2O + 2 NAD+ → GDP D mannuronate + 3 H+ + 2 NADH  (cytosol)
   Genes: 12633_04575

2. Prealginate biosynthesis from KT2440
   5 GDP D mannuronate [cytosol] + H2O [cytosol] → 5 GDP [cytosol] + 5 H+ [compartment p] + Prealginate KT2440 beta 1 4 linked copolymers of beta D mannuronic acid 5 units [compartment p]
   Genes: PP_1286 and PP_1287 and PP_1285 and PP_1282

3. O Acetylation of Alginate 2 units acetyl coa dependent
   Acetyl-CoA [cytosol] + Prealginate KT2440 beta 1 4 linked copolymers of beta D mannuronic acid 5 units [compartment p] → CoA [cytosol] + Polymer 5 units of D mannuronate 1units acetylated [compartment p]
   Genes: PP_1278 and PP_1280 and PP_1279

4. Alginate C5 mannuronate epimerase
   Polymer 5 units of D mannuronate 1units acetylated ⇌ Alginate 1 units of acetylated D mannuronate and 4 units ofL guluronate  (compartment p)
   Genes: PP_1283

5. Alginate secretion AlgE dependent
   Alginate 1 units of acetylated D mannuronate and 4 units ofL guluronate [compartment p] → Alginate 1 units of acetylated D mannuronate and 4 units ofL guluronate [extracellular space]
   Genes: PP_1284

6. O Acetylation of Alginate 2 units acetyl coa dependent
   2 Acetyl-CoA [cytosol] + Prealginate KT2440 beta 1 4 linked copolymers of beta D mannuronic acid 5 units [compartment p] → 2 CoA [cytosol] + Polymer 5 units of D mannuronate 2 units acetylated [compartment p]
   Genes: PP_1280 and PP_1279

7. Alginate C5 mannuronate epimerase
   Polymer 5 units of D mannuronate 2 units acetylated ⇌ Alginate 2 units of acetylated D mannuronate and 3 units ofL guluronate  (compartment p)
   Genes: PP_1283

8. Alginate secretion AlgE dependent
   Alginate 2 units of acetylated D mannuronate and 3 units ofL guluronate [compartment p] → Alginate 2 units of acetylated D mannuronate and 3 units ofL guluronate [extracellular space]
   Genes: PP_1284

9. O Acetylation of Alginate 3 units acetyl coa dependent
   3 Acetyl-CoA [cytosol] + Prealginate KT2440 beta 1 4 linked copolymers of beta D mannuronic acid 5 units [compartment p] → 3 CoA [cytosol] + Polymer 5 units of D mannuronate 3 units acetylated [compartment p]
   Genes: PP_1278 and PP_1280 and PP_1279

10. Alginate C5 mannuronate epimerase
   Polymer 5 units of D mannuronate 3 units acetylated ⇌ Alginate 3 units of acetylated D mannuronate and 2 units ofL guluronate  (compartment p)
   Genes: PP_1283

11. Alginate secretion AlgE dependent
   Alginate 3 units of acetylated D mannuronate and 2 units ofL guluronate [compartment p] → Alginate 3 units of acetylated D mannuronate and 2 units ofL guluronate [extracellular space]
   Genes: PP_1284

12. O Acetylation of Alginate 4 units acetyl coa dependent
   4 Acetyl-CoA [cytosol] + Prealginate KT2440 beta 1 4 linked copolymers of beta D mannuronic acid 5 units [compartment p] → 4 CoA [cytosol] + Polymer 5 units of D mannuronate 4 units acetylated [compartment p]
   Genes: PP_1278 and PP_1280 and PP_1279

13. Alginate C5 mannuronate epimerase
   Polymer 5 units of D mannuronate 4 units acetylated ⇌ Alginate 4 units of acetylated D mannuronate and one unit ofL guluronate  (compartment p)
   Genes: PP_1283

14. Alginate secretion AlgE dependent
   Alginate 4 units of acetylated D mannuronate and one unit ofL guluronate [compartment p] → Alginate 4 units of acetylated D mannuronate and one unit ofL guluronate [extracellular space]
   Genes: PP_1284

15. O Acetylation of Alginate 5 units acetyl coa dependent
   5 Acetyl-CoA [cytosol] + Prealginate KT2440 beta 1 4 linked copolymers of beta D mannuronic acid 5 units [compartment p] → Alginate 5 units of D mannuronate completelly acetylated [compartment p] + 5 CoA [cytosol]
   Genes: PP_1278 and PP_1280 and PP_1279

16. Alginate secretion AlgE dependent
   Alginate 5 units of D mannuronate completelly acetylated [compartment p] → Alginate 5 units of D mannuronate completelly acetylated [extracellular space]
   Genes: PP_1284

17. Alginate C5 mannuronate epimerase
   Prealginate KT2440 beta 1 4 linked copolymers of beta D mannuronic acid 5 units ⇌ Beta 1 4 glycosidic 4 beta D mannuronic 1L guluronic acid  (compartment p)
   Genes: PP_1283

18. Alginate secretion AlgE dependent
   Beta 1 4 glycosidic 4 beta D mannuronic 1L guluronic acid [compartment p] → Beta 1 4 glycosidic 4 beta D mannuronic 1L guluronic acid [extracellular space]
   Genes: PP_1284

19. Alginate C5 mannuronate epimerase
   Prealginate KT2440 beta 1 4 linked copolymers of beta D mannuronic acid 5 units ⇌ Beta 1 4 glycosidic 3 beta D mannuronic 2L guluronic acid  (compartment p)
   Genes: PP_1283

20. Alginate secretion AlgE dependent
   Beta 1 4 glycosidic 3 beta D mannuronic 2L guluronic acid [compartment p] → Beta 1 4 glycosidic 3 beta D mannuronic 2L guluronic acid [extracellular space]
   Genes: PP_1284

21. Alginate C5 mannuronate epimerase
   Prealginate KT2440 beta 1 4 linked copolymers of beta D mannuronic acid 5 units ⇌ Beta 1 4 glycosidic 2 beta D mannuronic 3L guluronic acid  (compartment p)
   Genes: PP_1283

22. Alginate secretion AlgE dependent
   Beta 1 4 glycosidic 2 beta D mannuronic 3L guluronic acid [compartment p] → Beta 1 4 glycosidic 2 beta D mannuronic 3L guluronic acid [extracellular space]
   Genes: PP_1284

23. Alginate C5 mannuronate epimerase
   Prealginate KT2440 beta 1 4 linked copolymers of beta D mannuronic acid 5 units ⇌ Beta 1 4 glycosidic 1 beta D mannuronic 4L guluronic acid  (compartment p)
   Genes: PP_1283

24. Alginate secretion AlgE dependent
   Beta 1 4 glycosidic 1 beta D mannuronic 4L guluronic acid [compartment p] → Beta 1 4 glycosidic 1 beta D mannuronic 4L guluronic acid [extracellular space]
   Genes: PP_1284

25. Alginate C5 mannuronate epimerase
   Prealginate KT2440 beta 1 4 linked copolymers of beta D mannuronic acid 5 units ⇌ Prealginate KT2440 beta 1 4 linked copolymers of bL guluronic acid 5 units  (compartment p)
   Genes: PP_1283

26. Alginate secretion AlgE dependent
   Prealginate KT2440 beta 1 4 linked copolymers of bL guluronic acid 5 units [compartment p] → Prealginate KT2440 beta 1 4 linked copolymers of bL guluronic acid 5 units [extracellular space]
   Genes: PP_1284

27. alginate lyase, EC 4.2.2.3
   4 H2O + Prealginate KT2440 beta 1 4 linked copolymers of beta D mannuronic acid 5 units → 5 D Mannuronate  (compartment p)
   Genes: PP_1281

28. Alginate secretion AlgE dependent
   D Mannuronate [compartment p] → D Mannuronate [extracellular space]
   Genes: PP_1284

29. alginate lyase, EC 4.2.2.3
   H2O + Prealginate KT2440 beta 1 4 linked copolymers of beta D mannuronic acid 5 units → Dimmer of D mannuronate + Trimmer of D mannuronate  (compartment p)
   Genes: PP_1281

30. Alginate secretion AlgE dependent
   Dimmer of D mannuronate [compartment p] → Dimmer of D mannuronate [extracellular space]
   Genes: PP_1284

31. Alginate secretion AlgE dependent
   Trimmer of D mannuronate [compartment p] → Trimmer of D mannuronate [extracellular space]
   Genes: PP_1284

Genes: PP_1278, PP_1280, PP_1279, PP_1283, PP_1281, PP_1284, 12633_04575, PP_1286, PP_1287, PP_1285, PP_1282

Subsystem: Alginate biosynthesis